One subsystem of azo_vine (PNNL-CompBio/CONCERTO), a genome-scale metabolic model of an organism or community that the file does not name: 332 reactions and 277 genes (part 3 of 3).

reaction | equation | compartment | EC | gene rule | PMID
Phosphatidate transport via ABC system (n-C14:0, periplasm) | 1,2-ditetradecanoyl-sn-glycerol 3-phosphate [cytosol] + ATP [cytosol] + H2O [cytosol] -> H+ [cytosol] + ADP [cytosol] + Phosphate [cytosol] + 1,2-ditetradecanoyl-sn-glycerol 3-phosphate [periplasm] | several | - | Avin_44710 | -
1,2 diacylglycerol transport via flipping (periplasm to cytoplasm, n-C12:0) | 1,2-Diacyl-sn-glycerol (didodecanoyl, n-C12:0) [periplasm] -> 1,2-Diacyl-sn-glycerol (didodecanoyl, n-C12:0) [cytosol] | several | - | - | -
Phosphatidylglycerol transport via ABC system (n-C12:0, periplasm) | Phosphatidylglycerol (didodecanoyl, n-C12:0) [cytosol] + ATP [cytosol] + H2O [cytosol] -> H+ [cytosol] + ADP [cytosol] + Phosphate [cytosol] + Phosphatidylglycerol (didodecanoyl, n-C12:0) [periplasm] | several | - | Avin_44710 | -
Phosphatidylethanolamine transport via ABC system (n-C14:0, periplasm) | ATP [cytosol] + H2O [cytosol] + Phosphatidylethanolamine (ditetradecanoyl, n-C14:0) [cytosol] -> H+ [cytosol] + Phosphatidylethanolamine (ditetradecanoyl, n-C14:0) [periplasm] + ADP [cytosol] + Phosphate [cytosol] | several | - | Avin_44710 | -
2-Acyl-sn-glycero-3-phosphoethanolamine (n-C18:1) transporter via facilitated diffusion (periplasm) | 2-Acyl-sn-glycero-3-phosphoethanolamine (n-C18:1) [periplasm] -> 2-Acyl-sn-glycero-3-phosphoethanolamine (n-C18:1) [cytosol] | several | - | Avin_01330 | -
2-Acyl-sn-glycero-3-phosphatidate (n-C14:0) transporter via facilitated diffusion (periplasm) | 2-tetradecanoyl-sn-glycerol 3-phosphate [periplasm] -> 2-tetradecanoyl-sn-glycerol 3-phosphate [cytosol] | several | - | Avin_01330 | -
2-Acyl-sn-glycero-3-phosphatidate (n-C16:0) transporter via facilitated diffusion (periplasm) | 2-hexadecanoyl-sn-glycerol 3-phosphate [periplasm] -> 2-hexadecanoyl-sn-glycerol 3-phosphate [cytosol] | several | - | Avin_01330 | -
2-Acyl-sn-glycero-3-phosphatidate (n-C18:0) transporter via facilitated diffusion (periplasm) | 2-octadecanoyl-sn-glycerol 3-phosphate [periplasm] -> 2-octadecanoyl-sn-glycerol 3-phosphate [cytosol] | several | - | Avin_01330 | -
2-Acyl-sn-glycero-3-phosphatidate (n-C14:1) transporter via facilitated diffusion (periplasm) | 2-tetradec-7-enoyl-sn-glycerol 3-phosphate [periplasm] -> 2-tetradec-7-enoyl-sn-glycerol 3-phosphate [cytosol] | several | - | Avin_01330 | -
2-Acyl-sn-glycero-3-phosphoethanolamine (n-C14:0) transporter via facilitated diffusion (periplasm) | 2-Acyl-sn-glycero-3-phosphoethanolamine (n-C14:0) [periplasm] -> 2-Acyl-sn-glycero-3-phosphoethanolamine (n-C14:0) [cytosol] | several | - | Avin_01330 | -
2-Acyl-sn-glycero-3-phosphoethanolamine (n-C16:0) transporter via facilitated diffusion (periplasm) | 2-Acyl-sn-glycero-3-phosphoethanolamine (n-C16:0) [periplasm] -> 2-Acyl-sn-glycero-3-phosphoethanolamine (n-C16:0) [cytosol] | several | - | Avin_01330 | -
2-Acyl-sn-glycero-3-phosphoethanolamine (n-C18:0) transporter via facilitated diffusion (periplasm) | 2-Acyl-sn-glycero-3-phosphoethanolamine (n-C18:0) [periplasm] -> 2-Acyl-sn-glycero-3-phosphoethanolamine (n-C18:0) [cytosol] | several | - | Avin_01330 | -
2-Acyl-sn-glycero-3-phosphoethanolamine (n-C14:1) transporter via facilitated diffusion (periplasm) | 2-Acyl-sn-glycero-3-phosphoethanolamine (n-C14:1) [periplasm] -> 2-Acyl-sn-glycero-3-phosphoethanolamine (n-C14:1) [cytosol] | several | - | Avin_01330 | -
2-Acyl-sn-glycero-3-phosphoethanolamine (n-C16:1) transporter via facilitated diffusion (periplasm) | 2-Acyl-sn-glycero-3-phosphoethanolamine (n-C16:1) [periplasm] -> 2-Acyl-sn-glycero-3-phosphoethanolamine (n-C16:1) [cytosol] | several | - | Avin_01330 | -
2-Acyl-sn-glycero-3-phosphatidate (n-C16:1) transporter via facilitated diffusion (periplasm) | 2-hexadec-9-enoyl-sn-glycerol 3-phosphate [periplasm] -> 2-hexadec-9-enoyl-sn-glycerol 3-phosphate [cytosol] | several | - | Avin_01330 | -
2-Acyl-sn-glycero-3-phosphatidate (n-C18:1) transporter via facilitated diffusion (periplasm) | 2-octadec-11-enoyl-sn-glycerol 3-phosphate [periplasm] -> 2-octadec-11-enoyl-sn-glycerol 3-phosphate [cytosol] | several | - | Avin_01330 | -
2-Acyl-sn-glycero-3-phosphoglycerol (n-C12:0) transporter via facilitated diffusion (periplasm) | 2-Acyl-sn-glycero-3-phosphoglycerol (n-C12:0) [periplasm] -> 2-Acyl-sn-glycero-3-phosphoglycerol (n-C12:0) [cytosol] | several | - | Avin_01330 | -
Phosphatidate transport via ABC system (n-C14:1, periplasm) | 1,2-ditetradec-7-enoyl-sn-glycerol 3-phosphate [cytosol] + ATP [cytosol] + H2O [cytosol] -> H+ [cytosol] + ADP [cytosol] + Phosphate [cytosol] + 1,2-ditetradec-7-enoyl-sn-glycerol 3-phosphate [periplasm] | several | - | Avin_44710 | -
Phosphatidate transport via ABC system (n-C16:1, periplasm) | ATP [cytosol] + 1,2-dihexadec-9-enoyl-sn-glycerol 3-phosphate [cytosol] + H2O [cytosol] -> H+ [cytosol] + ADP [cytosol] + Phosphate [cytosol] + 1,2-dihexadec-9-enoyl-sn-glycerol 3-phosphate [periplasm] | several | - | Avin_44710 | -
Phosphatidate transport via ABC system (n-C18:0, periplasm) | ATP [cytosol] + H2O [cytosol] + 1,2-dioctadecanoyl-sn-glycerol 3-phosphate [cytosol] -> H+ [cytosol] + ADP [cytosol] + Phosphate [cytosol] + 1,2-dioctadecanoyl-sn-glycerol 3-phosphate [periplasm] | several | - | Avin_44710 | -
Phosphatidylethanolamine transport via ABC system (n-C12:0, periplasm) | ATP [cytosol] + Phosphatidylethanolamine (didodecanoyl, n-C12:0) [cytosol] + H2O [cytosol] -> H+ [cytosol] + ADP [cytosol] + Phosphatidylethanolamine (didodecanoyl, n-C12:0) [periplasm] + Phosphate [cytosol] | several | - | Avin_44710 | -
Phosphatidylethanolamine transport via ABC system (n-C18:0, periplasm) | ATP [cytosol] + H2O [cytosol] + Phosphatidylethanolamine (dioctadecanoyl, n-C18:0) [cytosol] -> H+ [cytosol] + ADP [cytosol] + Phosphate [cytosol] + Phosphatidylethanolamine (dioctadecanoyl, n-C18:0) [periplasm] | several | - | Avin_44710 | -
Thiol:disulfide reductase (DsbC) | Fused thiol:disulfide interchange protein (reduced) [cytosol] + Protein disulfide isomerase II (oxidized) [periplasm] -> Fused thiol:disulfide interchange protein (oxidized) [cytosol] + Protein disulfide isomerase II (reduced) [periplasm] | several | - | (Avin_05940 or Avin_39500 or Avin_01990) and (Avin_06980 or Avin_09724 or Avin_47560 or Avin_30390) | -
L-Cysteinylglycine (Cys-Gly) transport via ABC system (periplasm) | ATP [cytosol] + Cys Gly [periplasm] + H2O [cytosol] -> H+ [cytosol] + Cys Gly [cytosol] + ADP [cytosol] + Phosphate [cytosol] | several | - | Avin_12520 or (Avin_48060 and Avin_12500 and Avin_12510 and Avin_12480) or Avin_18700 or Avin_24410 or (Avin_29680 and Avin_12480) or Avin_12490 or Avin_18700 or Avin_29680 | -
Phosphatidylethanolamine transport via ABC system (n-C18:1, periplasm) | ATP [cytosol] + Phosphatidylethanolamine (dioctadec-11-enoyl, n-C18:1) [cytosol] + H2O [cytosol] -> H+ [cytosol] + ADP [cytosol] + Phosphate [cytosol] + Phosphatidylethanolamine (dioctadec-11-enoyl, n-C18:1) [periplasm] | several | - | Avin_44710 | -
1,2 diacylglycerol transport via flipping (periplasm to cytoplasm, n-C16:1) | 1,2-Diacyl-sn-glycerol (dihexadec-9-enoyl, n-C16:1) [periplasm] -> 1,2-Diacyl-sn-glycerol (dihexadec-9-enoyl, n-C16:1) [cytosol] | several | - | - | -
1,2 diacylglycerol transport via flipping (periplasm to cytoplasm, n-C18:1) | 1,2-Diacyl-sn-glycerol (dioctadec-11-enoyl, n-C18:1) [periplasm] -> 1,2-Diacyl-sn-glycerol (dioctadec-11-enoyl, n-C18:1) [cytosol] | several | - | - | -
Thiol:disulfide reductase (DsbG) | Fused thiol:disulfide interchange protein (reduced) [cytosol] + Periplasmic disulfide isomerase/thiol-disulphide oxidase (oxidized) [periplasm] -> Fused thiol:disulfide interchange protein (oxidized) [cytosol] + Periplasmic disulfide isomerase/thiol-disulphide oxidase (reduced) [periplasm] | several | - | (Avin_05940 or Avin_39500 or Avin_01990) and (Avin_06980 or Avin_09724 or Avin_47560 or Avin_30390) | -
Glycine betaine transport via proton symport (periplasm) | H+ [periplasm] + Glycine betaine [periplasm] -> H+ [cytosol] + Glycine betaine [cytosol] | several | - | Avin_18040 or Avin_26820 or Avin_46710 or Avin_50610 or Avin_28840 | -
D-serine transport in via proton symport (periplasm) | H+ [periplasm] + D-Serine [periplasm] -> H+ [cytosol] + D-Serine [cytosol] | several | - | Avin_28840 | -
L-alanine transport in via sodium symport (periplasm) | Sodium [periplasm] + L-Alanine [periplasm] -> L-Alanine [cytosol] + Sodium [cytosol] | several | - | Avin_28840 | -
Glycine transport in via sodium symport (periplasm) | Sodium [periplasm] + Glycine [periplasm] -> Glycine [cytosol] + Sodium [cytosol] | several | - | Avin_28840 | -
Fructoselysine transport via proton symport (periplasm) | H+ [periplasm] + Fructoselysine [periplasm] -> H+ [cytosol] + Fructoselysine [cytosol] | several | - | - | -
2,3-diaminopropionate transport in via proton symport | H+ [periplasm] + 2,3-diaminopropionate [periplasm] -> H+ [cytosol] + 2,3-diaminopropionate [cytosol] | several | - | - | -
5-Dehydro-D-gluconate transport via proton symport, reversible (periplasm) | H+ [periplasm] + 5-Dehydro-D-gluconate [periplasm] <-> H+ [cytosol] + 5-Dehydro-D-gluconate [cytosol] | several | - | Avin_22470 | -
D-galactonate transport via proton symport (periplasm) | H+ [periplasm] + D-Galactonate [periplasm] -> H+ [cytosol] + D-Galactonate [cytosol] | several | - | Avin_05240 or Avin_51300 | -
Na+/Propionate symporter (periplasm) | Sodium [periplasm] + Propionate (n-C3:0) [periplasm] -> Propionate (n-C3:0) [cytosol] + Sodium [cytosol] | several | - | Avin_38710 or Avin_47430 or Avin_07940 | -
Orotate transport via proton symport (2 H) (periplasm) | 2 H+ [periplasm] + Orotate [periplasm] -> 2 H+ [cytosol] + Orotate [cytosol] | several | - | Avin_09460 or Avin_31210 or Avin_33260 | -
D-Malate transport via proton symport (2 H) (periplasm) | 2 H+ [periplasm] + D-Malate [periplasm] -> 2 H+ [cytosol] + D-Malate [cytosol] | several | - | Avin_09460 or Avin_31210 or Avin_33260 | -
Psicoselysine transport via proton symport (periplasm) | H+ [periplasm] + Psicoselysine [periplasm] -> H+ [cytosol] + Psicoselysine [cytosol] | several | - | - | -
Glycine transport in via proton symport (periplasm) | H+ [periplasm] + Glycine [periplasm] -> H+ [cytosol] + Glycine [cytosol] | several | - | Avin_50610 or Avin_45700 | -
L-alanine transport in via proton symport (periplasm) | H+ [periplasm] + L-Alanine [periplasm] -> H+ [cytosol] + L-Alanine [cytosol] | several | - | Avin_29670 | -
Beta-alanine transport in via proton symport (periplasm) | H+ [periplasm] + Beta-Alanine [periplasm] -> H+ [cytosol] + Beta-Alanine [cytosol] | several | - | Avin_28840 | -
D-alanine transport in via proton symport (periplasm) | H+ [periplasm] + D-Alanine [periplasm] -> H+ [cytosol] + D-Alanine [cytosol] | several | - | Avin_28840 | -
L-galactonate transport via proton symport (periplasm) | H+ [periplasm] + L-Galactonate [periplasm] -> H+ [cytosol] + L-Galactonate [cytosol] | several | - | Avin_51300 | -
Thymine transport out via proton antiport (periplasm) | H+ [periplasm] + Thymine [cytosol] -> H+ [cytosol] + Thymine [periplasm] | several | - | - | -
Ethanolamine transport in via proton symport | H+ [periplasm] + Ethanolamine [periplasm] -> H+ [cytosol] + Ethanolamine [cytosol] | several | - | - | -
Ethanol reversible transport via diffusion (periplasm) | Ethanol [periplasm] <-> Ethanol [cytosol] | several | - | - | -
L-alanyl-D-glutamate transport in via proton symport (periplasm) | H+ [periplasm] + L-alanine-D-glutamate [periplasm] -> H+ [cytosol] + L-alanine-D-glutamate [cytosol] | several | - | - | -
L-alanyl-L-glutamate transport in via proton symport (periplasm) | H+ [periplasm] + L-alanine-L-glutamate [periplasm] -> H+ [cytosol] + L-alanine-L-glutamate [cytosol] | several | - | - | -
Methanol reversible transport via diffusion (periplasm) | Methanol [periplasm] <-> Methanol [cytosol] | several | - | - | -
5-Methylthio-D-ribose transport via proton symport (periplasm) | H+ [cytosol] + 5-Methylthio-D-ribose [cytosol] -> 5-Methylthio-D-ribose [periplasm] + H+ [periplasm] | several | - | - | -
3-hydroxypropionate transport via proton symport (periplasm) | H+ [cytosol] + 3-Hydroxypropanoate [cytosol] -> H+ [periplasm] + 3-Hydroxypropanoate [periplasm] | several | - | - | -
Biotin transport via proton symport (periplasm) | H+ [periplasm] + Biotin [periplasm] -> H+ [cytosol] + Biotin [cytosol] | several | - | - | -
Arbutin transport via PEP:Pyr PTS (periplasm) | Phosphoenolpyruvate [cytosol] + Arbutin [periplasm] -> Arbutin 6-phosphate [cytosol] + Pyruvate [cytosol] | several | - | Avin_12190 and Avin_12210 | -
Dimethyl sulfoxide transport via diffusion (periplasm) | Dimethyl sulfoxide [periplasm] <-> Dimethyl sulfoxide [cytosol] | several | - | - | -
Pyridoxal import | Pyridoxal [periplasm] -> Pyridoxal [cytosol] | several | - | - | -
Pyridoxine import | Pyridoxine [periplasm] -> Pyridoxine [cytosol] | several | - | - | -
Pyridoxamine import | Pyridoxamine [periplasm] -> Pyridoxamine [cytosol] | several | - | - | -
D-tartrate transport via proton symport (3 H) (periplasm) | 3 H+ [periplasm] + D-tartrate [periplasm] -> 3 H+ [cytosol] + D-tartrate [cytosol] | several | - | Avin_18020 or Avin_03680 or Avin_29000 | -
Chitobiose transport via PEP:Pyr PTS (periplasm) | N,N'-diacetylchitobiose [periplasm] + Phosphoenolpyruvate [cytosol] -> Diacetylchitobiose-6-phosphate [cytosol] + Pyruvate [cytosol] | several | - | Avin_12190 and Avin_20670 and Avin_12210 | -
Quinate transport (periplasm) | Quinate [periplasm] <-> Quinate [cytosol] | several | - | - | -
Sn-Glycerol 2-phosphate transport via ABC system (periplasm) | ATP [cytosol] + Glycerol 2-phosphate [periplasm] + H2O [cytosol] -> H+ [cytosol] + ADP [cytosol] + Phosphate [cytosol] + Glycerol 2-phosphate [cytosol] | several | - | (Avin_08090 or Avin_22550 or Avin_31130 or Avin_44540 or Avin_27370) and (Avin_21350 or Avin_29280 or Avin_27400) | -
D-xylonate reversible tranposrt (periplasm) | D-Xylonate [periplasm] <-> D-Xylonate [cytosol] | several | - | - | -
2-Deoxy-D-glucose transport via PEP:Pyr PTS (periplasm) | Phosphoenolpyruvate [cytosol] + 2 Deoxy D glucose [periplasm] -> 2 Deoxy D glucose 6 phosphate [cytosol] + Pyruvate [cytosol] | several | - | Avin_12750 and Avin_12190 and Avin_12210 and Avin_12770 | -
Na+/ 2,3-Dioxo-L-gulonate symport (periplasm) | Sodium [periplasm] + 2,3-Dioxo-L-gulonate [periplasm] -> 2,3-Dioxo-L-gulonate [cytosol] + Sodium [cytosol] | several | - | - | -
F- efflux transport | Fluoride [cytosol] -> Fluoride [periplasm] | several | - | Avin_28190 | -
2,3-dihydroxypropane 1-sulfonate transporter | 2,3-Dihydroxypropane-1-sulfonate [cytosol] -> 2,3-Dihydroxypropane-1-sulfonate [periplasm] | several | - | Avin_03770 or Avin_05800 or Avin_05840 or Avin_07080 or Avin_07690 or Avin_16310 or Avin_16360 or Avin_17740 or Avin_21230 or Avin_22510 or Avin_25090 or Avin_25970 or Avin_26820 or Avin_32660 or Avin_32890 or Avin_33770 or Avin_34670 or Avin_35500 or Avin_35770 or Avin_35870 or Avin_35900 or Avin_38000 or Avin_39950 or Avin_42320 or Avin_45070 or Avin_45180 or Avin_46710 or Avin_48020 or Avin_49260 or Avin_49890 or Avin_51110 or Avin_51290 | -
Sulfoquinovose transporter | Sulphoquinovose [periplasm] -> Sulphoquinovose [cytosol] | several | - | Avin_03770 or Avin_05800 or Avin_05840 or Avin_07080 or Avin_07690 or Avin_16310 or Avin_16360 or Avin_17740 or Avin_21230 or Avin_22510 or Avin_25090 or Avin_25970 or Avin_26820 or Avin_32660 or Avin_32890 or Avin_33770 or Avin_34670 or Avin_35500 or Avin_35770 or Avin_35870 or Avin_35900 or Avin_38000 or Avin_39950 or Avin_42320 or Avin_45070 or Avin_45180 or Avin_46710 or Avin_48020 or Avin_49260 or Avin_49890 or Avin_51110 or Avin_51290 | -
Cholate transport via proton antiport | H+ [periplasm] + Cholate c [cytosol] -> H+ [cytosol] + Cholate c [periplasm] | several | - | Avin_03770 or Avin_05800 or Avin_05840 or Avin_07080 or Avin_07690 or Avin_16310 or Avin_16360 or Avin_17740 or Avin_21230 or Avin_22510 or Avin_25090 or Avin_25970 or Avin_26820 or Avin_32660 or Avin_32890 or Avin_33770 or Avin_34670 or Avin_35500 or Avin_35770 or Avin_35870 or Avin_35900 or Avin_38000 or Avin_39950 or Avin_42320 or Avin_45070 or Avin_45180 or Avin_46710 or Avin_48020 or Avin_49260 or Avin_49890 or Avin_51110 or Avin_51290 | -
P-aminobenzoyl glutamate:H+ symporter | H+ [periplasm] + 4-aminobenzoyl-glutamate [periplasm] <-> H+ [cytosol] + 4-aminobenzoyl-glutamate [cytosol] | several | - | - | -
Cystine efflux transport | L Cystine [cytosol] -> L Cystine [periplasm] | several | - | Avin_10850 or Avin_29710 or Avin_38630 or Avin_39760 or Avin_46360 or Avin_48150 | -
Transport of poly-?-1,6-N-acetyl-D-glucosamine (poly-?-1,6-N-acetyl-D-glucosamine synthase) | Poly-?-1,6-N-acetyl-D-glucosamine [cytosol] -> Poly-?-1,6-N-acetyl-D-glucosamine [periplasm] | several | - | - | -
L-leucine reversible transport via proton symport (periplasm) | H+ [periplasm] + L-Leucine [periplasm] -> H+ [cytosol] + L-Leucine [cytosol] | several | - | Avin_43510 or Avin_43520 or Avin_43530 or Avin_43540 or Avin_43710 or Avin_43720 or Avin_43730 or Avin_43750 or Avin_43760 or Avin_43770 or Avin_43780 | -
Lactose transport via proton symport (periplasm) | H+ [periplasm] + Lactose [periplasm] -> H+ [cytosol] + Lactose [cytosol] | several | - | Avin_27130 or Avin_51420 | -
Guanosine transport out via proton antiport (periplasm) | H+ [periplasm] + Guanosine [cytosol] -> H+ [cytosol] + Guanosine [periplasm] | several | - | Avin_17440 or Avin_23770 | -
FAD transporter, periplasm | FAD [cytosol] -> FAD [periplasm] | several | - | Avin_29880 | -
4-hydroxybenzoate transport out via antiporter | H+ [periplasm] + 4-Hydroxybenzoate [cytosol] -> H+ [cytosol] + 4-Hydroxybenzoate [periplasm] | several | - | Avin_02690 or Avin_17300 or Avin_20360 | -
Methane Transport(periplasm) | Methane [cytosol] -> Methane [periplasm] | several | - | - | -
Uric acid transporter | H+ [periplasm] + Urate [periplasm] -> H+ [cytosol] + Urate [cytosol] | several | - | - | -
Methylpshophonic acid abc transporter | Methylphosphonic acid [periplasm] + ATP [cytosol] + H2O [cytosol] -> H+ [cytosol] + Methylphosphonic acid [cytosol] + ADP [cytosol] + Phosphate [cytosol] | several | - | (Avin_02540 or Avin_17510 or Avin_19760 or Avin_19770) and (Avin_02550 or Avin_19790 or Avin_47110) and (Avin_02560 or Avin_17520 or Avin_19780) | -
L-valine reversible transport via proton symport (periplasm) | L-Valine [periplasm] + H+ [periplasm] -> H+ [cytosol] + L-Valine [cytosol] | several | - | Avin_43510 or Avin_43520 or Avin_43530 or Avin_43540 or Avin_43710 or Avin_43720 or Avin_43730 or Avin_43750 or Avin_43760 or Avin_43770 or Avin_43780 or Avin_24430 | -
Pseudouridine transport via permease | Pseudouridine [periplasm] -> Pseudouridine [cytosol] | several | - | Avin_17440 | -
1-O-methyl-Beta-D-glucuronate transport via proton symport (periplasm) | H+ [periplasm] + 1-O-methyl-Beta-D-glucuronate [periplasm] -> 1-O-methyl-Beta-D-glucuronate [cytosol] + H+ [cytosol] | several | - | - | -
FMN transporter, periplasm | FMN [cytosol] -> FMN [periplasm] | several | - | Avin_29880 | -
Copper transport out via permease (no H+) | Cu+ [cytosol] -> Cu+ [periplasm] | several | - | Avin_41090 | -
Phenol transport in via proton symport (periplasm) | H+ [periplasm] + Phenol [periplasm] -> H+ [cytosol] + Phenol [cytosol] | several | - | - | -
2-oxobutanoate transport out via proton symport (periplasm) | H+ [cytosol] + 2-Oxobutanoate [cytosol] <-> H+ [periplasm] + 2-Oxobutanoate [periplasm] | several | - | - | -
L-threonine transport via ABC system (periplasm) | ATP [cytosol] + L-Threonine [periplasm] + H2O [cytosol] -> H+ [cytosol] + L-Threonine [cytosol] + ADP [cytosol] + Phosphate [cytosol] | several | - | Avin_19630 or (Avin_26110 and Avin_19620) or (Avin_26100 and Avin_19650) or (Avin_26140 and Avin_19640) or (Avin_26120 and Avin_19610) or Avin_26090 or Avin_43710 | -
L-threonine efflux transport via proton antiport (periplasm) | L-Threonine [cytosol] + H+ [periplasm] -> H+ [cytosol] + L-Threonine [periplasm] | several | - | Avin_10850 or Avin_29710 or Avin_38630 or Avin_39760 or Avin_46360 or Avin_48150 | -
L-threonine  via sodium symport (periplasm) | Sodium [periplasm] + L-Threonine [periplasm] -> L-Threonine [cytosol] + Sodium [cytosol] | several | - | Avin_09460 or Avin_31210 or Avin_33260 | -
L-cysteine uptake via ABC system (periplasm) | ATP [cytosol] + L-Cysteine [periplasm] + H2O [cytosol] -> H+ [cytosol] + ADP [cytosol] + Phosphate [cytosol] + L-Cysteine [cytosol] | several | 3.6.3.21 | Avin_12480 or Avin_14020 or Avin_18700 or Avin_21300 or Avin_21470 or Avin_21610 or Avin_23060 or Avin_24410 or Avin_29410 or Avin_29510 or Avin_29680 or Avin_30480 or Avin_31750 or Avin_44540 or Avin_48090 or Avin_11970 or Avin_34840 or Avin_19150 or Avin_29930 | -
L-cysteine export via facilitated transport | L-Cysteine [cytosol] -> L-Cysteine [periplasm] | several | - | - | -
Choline transport via ABC system (periplasm) | ATP [cytosol] + Choline [periplasm] + H2O [cytosol] -> H+ [cytosol] + Choline [cytosol] + ADP [cytosol] + Phosphate [cytosol] | several | - | - | -
Choline transport via proton antiport (periplasm) | H+ [periplasm] + Choline [cytosol] -> H+ [cytosol] + Choline [periplasm] | several | - | Avin_24430 or Avin_29670 | -
Lysine/Cadaverine antiporter (periplasm) | H+ [periplasm] + 1,5-Diaminopentane [cytosol] + L-Lysine [periplasm] -> H+ [cytosol] + 1,5-Diaminopentane [periplasm] + L-Lysine [cytosol] | several | - | Avin_38450 | -
L-lysine transport out via proton antiport (cytoplasm to periplasm) | H+ [periplasm] + L-Lysine [cytosol] -> H+ [cytosol] + L-Lysine [periplasm] | several | - | Avin_26510 | -
L-lysine transport via ABC system (periplasm) | ATP [cytosol] + H2O [cytosol] + L-Lysine [periplasm] -> H+ [cytosol] + ADP [cytosol] + Phosphate [cytosol] + L-Lysine [cytosol] | several | 3.6.3.21 | Avin_21470 | -
L-carnitine/D-carnitine antiporter (periplasm) | L-Carnitine [periplasm] + D-Carnitine [cytosol] -> D-Carnitine [periplasm] + L-Carnitine [cytosol] | several | - | - | -
D-carnitine outward transport (H+ antiport) | H+ [periplasm] + D-Carnitine [periplasm] <-> H+ [cytosol] + D-Carnitine [cytosol] | several | - | Avin_24920 | -
D-carnitine transport via ABC system (periplasm) | D-Carnitine [periplasm] + ATP [cytosol] + H2O [cytosol] -> H+ [cytosol] + ADP [cytosol] + Phosphate [cytosol] + D-Carnitine [cytosol] | several | - | Avin_50610 | -
L-isoleucine transport via ABC system (periplasm) | ATP [cytosol] + L-Isoleucine [periplasm] + H2O [cytosol] -> H+ [cytosol] + ADP [cytosol] + Phosphate [cytosol] + L-Isoleucine [cytosol] | several | - | Avin_19630 or (Avin_26110 and Avin_19620) or (Avin_26100 and Avin_19650) or (Avin_26120 and Avin_19610) or Avin_26090 or Avin_43710 | -
L-isoleucine transport out via proton antiport (periplasm) | H+ [periplasm] + L-Isoleucine [cytosol] -> H+ [cytosol] + L-Isoleucine [periplasm] | several | - | Avin_43510 or Avin_43520 or Avin_43530 or Avin_43540 or Avin_43710 or Avin_43720 or Avin_43730 or Avin_43750 or Avin_43760 or Avin_43770 or Avin_43780 | -
L-methionine transport via ABC system (periplasm) | ATP [cytosol] + L-Methionine [periplasm] + H2O [cytosol] -> H+ [cytosol] + ADP [cytosol] + L-Methionine [cytosol] + Phosphate [cytosol] | several | - | Avin_31530 or Avin_31520 or Avin_19760 | -
L-methionine tranport out via proton antiport (periplasm) | H+ [periplasm] + L-Methionine [cytosol] -> H+ [cytosol] + L-Methionine [periplasm] | several | - | - | -
L-serine via sodium symport (periplasm) | Sodium [periplasm] + L-Serine [periplasm] -> L-Serine [cytosol] + Sodium [cytosol] | several | - | - | -
L-serine export via facilitated transport | L-Serine [cytosol] -> L-Serine [periplasm] | several | - | Avin_43510 or Avin_43520 or Avin_43530 or Avin_43540 or Avin_43710 or Avin_43720 or Avin_43730 or Avin_43750 or Avin_43760 or Avin_43770 or Avin_43780 or Avin_24430 | -
Spermidine transport via ABC system (periplasm) | ATP [cytosol] + H2O [cytosol] + Spermidine [periplasm] -> H+ [cytosol] + ADP [cytosol] + Phosphate [cytosol] + Spermidine [cytosol] | several | 3.6.3.31 | (Avin_48730 or Avin_48740) and Avin_48750 and Avin_48760 | -
Spermidine transport out via proton antiport (periplasm) | H+ [periplasm] + Spermidine [cytosol] -> H+ [cytosol] + Spermidine [periplasm] | several | - | (Avin_14330 or Avin_28820) and (Avin_14340 or Avin_28810) and (Avin_14350 or Avin_28790) | -
Manganese (Mn+2) transport in via proton symport (periplasm) | H+ [periplasm] + Manganese [periplasm] -> H+ [cytosol] + Manganese [cytosol] | several | - | Avin_35070 | -
Manganese transport in via permease (no H+) | Manganese [cytosol] -> Manganese [periplasm] | several | - | Avin_44920 or Avin_22930 | -
Quorum signal AI-2 exporter | (2R,4S)-2-methyl-2,3,3,4-tetrahydroxytetrahydrofuran [cytosol] -> (2R,4S)-2-methyl-2,3,3,4-tetrahydroxytetrahydrofuran [periplasm] | several | - | - | -
Autoinducer-2 ABC transporter | (2R,4S)-2-methyl-2,3,3,4-tetrahydroxytetrahydrofuran [periplasm] + ATP [cytosol] + H2O [cytosol] -> H+ [cytosol] + (2R,4S)-2-methyl-2,3,3,4-tetrahydroxytetrahydrofuran [cytosol] + ADP [cytosol] + Phosphate [cytosol] | several | - | - | -

Subsystem: Transport, Inner Membrane